Sinorhizobium_meliloti_1021_SEED_model (yw595/SEED): Entner-Doudoroff Pathway
Organism: Sinorhizobium meliloti 1021
3 reactions and 6 genes.

1. D-Glucono-1,5-lactone lactonohydrolase (rxn01107), EC 3.1.1.17
   H2O + Gluconolactone ⇌ H+ + GLCN  (cytosol)
   Genes: (peg.103) or (peg.1404) or (peg.5070)

2. D-gluconate hydro-lyase (rxn01121), EC 4.2.1.39
   GLCN → H2O + 2-keto-3-deoxygluconate  (cytosol)
   Genes: (peg.31) or (peg.5127)

3. 6-Phospho-D-glucono-1,5-lactone lactonohydrolase (rxn01476), EC 3.1.1.31
   H2O + 6-phospho-D-glucono-1-5-lactone ⇌ H+ + 6-Phospho-D-gluconate  (cytosol)
   Genes: peg.1997

Genes: peg.31, peg.5127, peg.103, peg.1404, peg.5070, peg.1997